One subsystem of AGORA2 Staphylococcus lugdunensis HKU09 01, a genome-scale metabolic model of Staphylococcus lugdunensis HKU09 01, version 2.01: 6 reactions and 6 genes.

reaction | equation | compartment | EC | gene rule | PMID
beta-fructofuranosidase | H2O + Sucrose 6-phosphate -> D-Fructose + D-Glucose 6-phosphate | cytosol | 3.2.1.26 | g.3016.peg.2361 or g.3016.peg.1604 | -
3 phospho D glyceroyl phosphate alpha D glucose 1 phosphate 6 phosphotransferase | 3-Phospho-D-glyceroyl phosphate + D-Glucose 1-phosphate <-> 3-Phospho-D-glycerate + Alpha-D-Glucose 1,6-bisphosphate | cytosol | - | g.3016.peg.75 | -
Alpha-Glucosidase | H2O + Maltose -> 2 D-glucose | cytosol | 3.2.1.20 | g.3016.peg.32 | -
maltose-6-phosphate hydrolase | H2O + Maltose 6-phosphate -> D-Glucose 6-phosphate + D-glucose | cytosol | 3.2.1.122 | - | -
maltose O-acetyltransferase | Acetyl-CoA + Maltose <-> Acetyl-maltose + CoA | cytosol | 2.3.1.79 | g.3016.peg.1094 | -
trehalose-6-phosphate hydrolase | H2O + alpha,alpha-Trehalose 6-phosphate -> D-Glucose 6-phosphate + D-glucose | cytosol | 3.2.1.93 | g.3016.peg.1532 | -

Subsystem: Starch and sucrose metabolism